Nucleotide interconversion in Staphylococcus epidermidis VCU041
Subsystem of AGORA2 Staphylococcus epidermidis VCU041, a genome-scale metabolic model of Staphylococcus epidermidis VCU041, version 2.01. It holds 69 reactions and 50 genes.

1. 2,3-Cyclic UMP 3-nucleotidohydrolase (23PDE2), EC 3.1.4.16
   2,3-cyclic UMP(1-) + H2O => 3-UMP(2-) + H+  (cytosol)
   Genes: SEVCU041_RS09545 or SEVCU041_RS04735
   MetaNetX MNXR34

2. 2,3-Cyclic CMP 3-nucleotidohydrolase (23PDE4), EC 3.1.4.16
   2,3-Cyclic CMP + H2O => 3-cmp + H+  (cytosol)
   Genes: SEVCU041_RS04735 or SEVCU041_RS09545
   MetaNetX MNXR35

3. 2,3-Cyclic AMP 3-nucleotidohydrolase (23PDE7), EC 3.1.4.16
   2,3-Cyclic AMP + H2O => 3-AMP(2-) + H+  (cytosol)
   Genes: SEVCU041_RS09545 or SEVCU041_RS04735
   MetaNetX MNXR36

4. 2,3-Cyclic GMP 3-nucleotidohydrolase (23PDE9), EC 3.1.4.16
   2,3-Cyclic GMP + H2O => 3-GMP + H+  (cytosol)
   Genes: SEVCU041_RS04735 or SEVCU041_RS09545
   MetaNetX MNXR37

5. Adenylate Kinase (ADK1), EC 2.7.4.3
   AMP + ATP <=> 2 ADP  (cytosol)
   Genes: 904320.3.2080_17.peg
   Rhea 12976; KEGG R00127; MetaNetX MNXR95450

6. adenylate kinase (Inorganic triphosphate) (ADK2), EC 2.7.4.3
   AMP + triphosphate(5-) <=> ADP + Diphosphate  (cytosol)
   Genes: SEVCU041_RS01970 or EQW00_RS03655 [WP_001829774.1]
   MetaNetX MNXR480

7. Adentylate Kinase (GTP) (ADK3), EC 2.7.4.10, 2.7.4.4
   AMP + GTP <=> ADP + GDP  (cytosol)
   Genes: 904320.3.2080_17.peg
   MetaNetX MNXR95452

8. Adenylate Cyclase (ADNCYC), EC 4.6.1.1
   ATP => 3,5-cyclic AMP(1-) + Diphosphate  (cytosol)
   Genes: (EQW00_RS09200 [WP_002456102.1] or SEVCU041_RS04615) or (EQW00_RS09200 [WP_002456102.1] or SEVCU041_RS04615)
   Rhea 15392; KEGG R00089; MetaNetX MNXR95444

9. Adenosine Kinase (ADNK1), EC 2.7.1.20, 2.7.1.74
   Adenosine + ATP => ADP + AMP + H+  (cytosol)
   Genes: WP_001830774.1 or SEVCU041_RS10595
   Rhea 20827; KEGG R00185; MetaNetX MNXR95456

10. ADPribose Diphosphatase (ADPRDP), EC 3.6.1.13
   ADPribose + H2O => AMP + 2 H+ + alpha-D-Ribose 5-phosphate  (cytosol)
   Genes: SEVCU041_RS01150 or EQW00_RS06765 [WP_001831173.1]
   MetaNetX MNXR95480

11. 3, 5-Bisphosphate Nucleotidase (BPNT), EC 3.1.3.7, 3.1.3.97
   H2O + adenosine 3,5-bismonophosphate(4-) => AMP + phosphate  (cytosol)
   Rhea 10043; KEGG R00188; MetaNetX MNXR96321

12. ATPcytidine 5-Phosphotransferase (CYTDK1), EC 2.7.1.213, 2.7.1.48
   ATP + Cytidine => ADP + CMP + H+  (cytosol)
   Genes: SEVCU041_RS10925 or udk [WP_001830824.1]
   Rhea 24677; KEGG R00513; MetaNetX MNXR97041

13. cytidine kinase (GTP) (CYTDK2), EC 2.7.1.213, 2.7.1.48
   Cytidine + GTP => CMP + GDP + H+  (cytosol)
   Genes: SEVCU041_RS10925 or udk [WP_001830824.1]
   Rhea 28165; KEGG R00517; MetaNetX MNXR97042

14. Cytidylate Kinase (CMP) (CYTK1), EC 2.7.4.14, 2.7.4.25
   ATP + CMP <=> ADP + CDP  (cytosol)
   Genes: cmk [WP_001830943.1] or SEVCU041_RS01230
   Rhea 11603; KEGG R00512; MetaNetX MNXR97047

15. adenylate kinase (CTP) (ADK5)
   AMP + CTP <=> ADP + CDP  (cytosol)
   Genes: 904320.3.2080_17.peg

16. Nucleoside-Diphosphate Kinase (ATP:CDP) (NDPK3), EC 2.7.4.6
   ATP + CDP <=> ADP + CTP  (cytosol)
   Genes: SEVCU041_RS01270 or ndk [WP_001831235.1]
   Rhea 25240; KEGG R00570; MetaNetX MNXR101936

17. ribonucleoside-triphosphate reductase (CTP) (RNTR3), EC 1.17.4.2
   CTP + Reduced thioredoxin => dCTP + H2O + Oxidized thioredoxin  (cytosol)
   Genes: SEVCU041_RS06445
   KEGG R02022; MetaNetX MNXR104076

18. adenylate kinase (dCTP) (ADK8)
   AMP + dCTP <=> ADP + dCDP  (cytosol)
   Genes: 904320.3.2080_17.peg

19. Cytidylate Kinase (dCMP) (CYTK2), EC 2.7.4.13, 2.7.4.14, 2.7.4.25
   ATP + dCMP <=> ADP + dCDP  (cytosol)
   Genes: cmk [WP_001830943.1] or SEVCU041_RS01230
   Rhea 25097; KEGG R01665; MetaNetX MNXR97053

20. Nucleoside-Diphosphate Kinase (ATP:dCDP) (NDPK7), EC 2.7.4.6
   ATP + dCDP <=> ADP + dCTP  (cytosol)
   Genes: SEVCU041_RS01270 or ndk [WP_001831235.1]
   Rhea 27681; KEGG R02326; MetaNetX MNXR101939

21. Ribonucleoside-Diphosphate Reductase (CDP) (RNDR3), EC 1.17.4.1
   CDP + Reduced thioredoxin => dCDP + H2O + Oxidized thioredoxin  (cytosol)
   Genes: SEVCU041_RS06935 and SEVCU041_RS06925 and SEVCU041_RS06930
   KEGG R02024; MetaNetX MNXR104064

22. Deoxyadenosine Kinase (DADNK), EC 2.7.1.145, 2.7.1.74, 2.7.1.76
   ATP + 2-deoxyadenosine => ADP + dAMP(2-) + H+  (cytosol)
   Genes: (SEVCU041_RS07900 or WP_002484554.1 or SEVCU041_RS07895) and (SEVCU041_RS07895 or SEVCU041_RS07900)
   Rhea 23455; KEGG R02089; MetaNetX MNXR97079

23. ATP:AMP Phosphotransferase Ec:2.7.4.11 (r0345)
   ATP + dAMP(2-) <=> ADP + dADP  (cytosol)
   Genes: SEVCU041_RS01970 or EQW00_RS03655 [WP_001829774.1]
   MetaNetX MNXR68634

24. adenylate kinase (dATP) (ADK7)
   AMP + dATP <=> ADP + dADP  (cytosol)
   Genes: 904320.3.2080_17.peg

25. guanylate kinase (GMPdATP) (GK2), EC 2.7.4.8
   dATP + GMP <=> dADP + GDP  (cytosol)
   Genes: SEVCU041_RS02630 or gmk [WP_001830096.1]
   MetaNetX MNXR69139

26. Nucleoside-Diphosphate Kinase (ATP:dADP) (NDPK8), EC 2.7.4.6
   ATP + dADP <=> ADP + dATP  (cytosol)
   Genes: SEVCU041_RS01270 or ndk [WP_001831235.1]
   Rhea 27677; KEGG R01137; MetaNetX MNXR101940

27. Deoxyuridine Kinase (ATP:Deoxyuridine) (DURIK1), EC 2.7.1.145, 2.7.1.21
   ATP + Deoxyuridine => ADP + dUMP + H+  (cytosol)
   Genes: (SEVCU041_RS08680 or WP_001829979.1) or cysC [WP_002438013.1]
   Rhea 28209; KEGG R02099; MetaNetX MNXR97817

28. Thymidylate Synthase (TMDS), EC 2.1.1.45
   dUMP + 5,10-Methylenetetrahydrofolate => 7,8-Dihydrofolate + dTMP  (cytosol)
   Genes: 904320.3.944_20.peg
   KEGG R02101; MetaNetX MNXR104889

29. DTMP Kinase (DTMPK), EC 2.7.4.12, 2.7.4.13, 2.7.4.9
   ATP + dTMP => ADP + dTDP  (cytosol)
   Genes: tmk [WP_001832211.1] or SEVCU041_RS09920
   Rhea 13520; KEGG R02094; MetaNetX MNXR97804

30. adenylate kinase (dTTP) (ADK10)
   AMP + dTTP <=> ADP + dTDP  (cytosol)
   Genes: 904320.3.2080_17.peg

31. Nucleoside-Diphosphate Kinase (ATP:dTDP) (NDPK4), EC 2.7.4.6
   ATP + dTDP <=> ADP + dTTP  (cytosol)
   Genes: SEVCU041_RS01270 or ndk [WP_001831235.1]
   Rhea 27685; KEGG R02093; MetaNetX MNXR101937

32. ATP:dUMP Phosphotransferase (URIDK3), EC 3.2.1.18
   ATP + dUMP <=> ADP + dUDP  (cytosol)
   Genes: SEVCU041_RS02630 or gmk [WP_001830096.1]
   MetaNetX MNXR70065

33. adenylate kinase (dUTP) (ADK11)
   AMP + dUTP <=> ADP + dUDP  (cytosol)
   Genes: 904320.3.2080_17.peg

34. Nucleoside-Diphosphate Kinase (ATP:dUDP) (NDPK6), EC 2.7.4.6
   ATP + dUDP <=> ADP + dUTP  (cytosol)
   Genes: SEVCU041_RS01270 or ndk [WP_001831235.1]
   Rhea 28585; KEGG R02331; MetaNetX MNXR101938

35. Deoxyuridine Phosphorylase (DURIPP), EC 2.4.2.1, 2.4.2.2, 2.4.2.3, 2.4.2.4
   Deoxyuridine + phosphate <=> 2-Deoxy-D-ribose 1-phosphate + uracil  (cytosol)
   Genes: SEVCU041_RS08585 or (WP_002440546.1 or SEVCU041_RS08595) or WP_002440540.1
   Rhea 22827; KEGG R02484; MetaNetX MNXR97818

36. Guanosine ribohydrolase (GNNUC), EC 3.2.2.1
   Guanosine + H2O => Guanine + D-ribose  (cytosol)
   Genes: SEVCU041_RS09025
   MetaNetX MNXR69180

37. Inosine hydrolase (INSH), EC 3.2.2.8
   H2O + Inosine => Hypoxanthine + D-ribose  (cytosol)
   Genes: SEVCU041_RS09025 or mutM [WP_001830823.1]
   MetaNetX MNXR69281

38. Nucleoside-Diphosphate Kinase (ATP:GDP) (NDPK1), EC 2.7.4.6
   ATP + GDP <=> ADP + GTP  (cytosol)
   Genes: SEVCU041_RS01270 or ndk [WP_001831235.1]
   Rhea 27689; KEGG R00330; MetaNetX MNXR96119

39. Nucleoside-Diphosphate Kinase (ATP:DIDP) (NDPK10), EC 2.7.4.6
   ATP + dIDP <=> ADP + dITP(4-)  (cytosol)
   Genes: ndk [WP_001831235.1]
   Rhea 30942; KEGG R03530; MetaNetX MNXR101934

40. Nucleoside-Diphosphate Kinase (ATP:UDP) (NDPK2), EC 2.7.4.6
   ATP + UDP <=> ADP + UTP  (cytosol)
   Genes: 904320.3.2217_16.peg
   Rhea 25101; KEGG R00156; MetaNetX MNXR101935

41. CTP Synthase (NH3) (CTPS1), EC 6.3.4.2
   ATP + Ammonium + UTP => ADP + CTP + 2 H+ + phosphate  (cytosol)
   Genes: SEVCU041_RS08645 or (SEVCU041_RS08265 or EQW00_RS09350 [WP_001832499.1])
   Rhea 16600; KEGG R00571; MetaNetX MNXR96944

42. UTPcytidine 5-phosphotransferase (CYTDK4), EC 2.7.1.48
   Cytidine + UTP => CMP + H+ + UDP  (cytosol)
   Genes: SEVCU041_RS10925 or udk [WP_001830824.1]
   MetaNetX MNXR73672

43. ribonucleoside-triphosphate reductase (UTP) (RNTR4), EC 1.17.4.2
   Reduced thioredoxin + UTP => dUTP + H2O + Oxidized thioredoxin  (cytosol)
   Genes: SEVCU041_RS06445
   KEGG R02023; MetaNetX MNXR104079

44. Uridine triphosphate:AMP phosphotransferase (UTPATPT), EC 2.7.4.10
   AMP + UTP <=> ADP + UDP  (cytosol)
   Genes: 904320.3.2080_17.peg
   MetaNetX MNXR73615

45. ATP:nucleoside-phosphate phosphotransferase (NPPH)
   ATP + Nucleoside phosphate <=> ADP + Nucleoside diphosphate  (cytosol)
   Genes: gmk [WP_001830096.1] or SEVCU041_RS02630

46. Purine-Nucleoside Phosphorylase (Adenosine) (PUNP1), EC 2.4.2.1
   Adenosine + phosphate <=> Adenine + alpha-D-Ribose 1-phosphate  (cytosol)
   Genes: SEVCU041_RS08585 or WP_002440540.1
   Rhea 27645; KEGG R01561; MetaNetX MNXR103343

47. Purine-Nucleoside Phosphorylase (Xanthosine) (PUNP7), EC 2.4.2.-, 2.4.2.1
   phosphate + xanthosine <=> alpha-D-Ribose 1-phosphate + Xanthine  (cytosol)
   Genes: SEVCU041_RS08585 or WP_002440540.1
   Rhea 27641; KEGG R02297; MetaNetX MNXR103349

48. Ribonucleoside-Diphosphate Reductase (ADP) (RNDR1), EC 1.17.4.1
   ADP + Reduced thioredoxin => dADP + H2O + Oxidized thioredoxin  (cytosol)
   Genes: SEVCU041_RS06935 and SEVCU041_RS06930 and SEVCU041_RS06925
   KEGG R02017; MetaNetX MNXR104060

49. Ribonucleoside-Diphosphate Reductase (GDP) (RNDR2), EC 1.17.4.1
   GDP + Reduced thioredoxin => dGDP + H2O + Oxidized thioredoxin  (cytosol)
   Genes: SEVCU041_RS06935 and SEVCU041_RS06930 and SEVCU041_RS06925
   KEGG R02019; MetaNetX MNXR104062

50. adenylate kinase (dGTP) (ADK9)
   AMP + dGTP <=> ADP + dGDP  (cytosol)
   Genes: 904320.3.2080_17.peg

51. Deoxyguanylate Kinase (dGMP:ATP) (DGK1), EC 2.7.4.12, 2.7.4.13, 2.7.4.8
   ATP + dGMP <=> ADP + dGDP  (cytosol)
   Genes: (gmk [WP_001830096.1] or SEVCU041_RS02630) or (SEVCU041_RS02630 or gmk [WP_001830096.1])
   Rhea 12700; KEGG R02090; MetaNetX MNXR97320

52. Nucleoside-Diphosphate Kinase (ATP:dGDP) (NDPK5), EC 2.7.4.6
   ATP + dGDP <=> ADP + dGTP  (cytosol)
   Genes: SEVCU041_RS01270 or ndk [WP_001831235.1]
   Rhea 27693; KEGG R01857; MetaNetX MNXR96118

53. Ribonucleoside-Diphosphate Reductase (UDP) (RNDR4), EC 1.17.4.1
   Reduced thioredoxin + UDP => dUDP + H2O + Oxidized thioredoxin  (cytosol)
   Genes: SEVCU041_RS06930 and SEVCU041_RS06925 and SEVCU041_RS06935
   KEGG R02018; MetaNetX MNXR104066

54. ribonucleoside-triphosphate reductase (ATP) (RNTR1), EC 1.17.4.2
   ATP + Reduced thioredoxin => dATP + H2O + Oxidized thioredoxin  (cytosol)
   Genes: SEVCU041_RS06445
   KEGG R02014; MetaNetX MNXR104070

55. ribonucleoside-triphosphate reductase (GTP) (RNTR2), EC 1.17.4.2
   GTP + Reduced thioredoxin => dGTP + H2O + Oxidized thioredoxin  (cytosol)
   Genes: SEVCU041_RS06445
   KEGG R02020; MetaNetX MNXR104073

56. Sulfate Adenylyltransferase (SADT), EC 2.7.7.4
   ATP + H+ + sulfate => 5-adenylyl sulfate(2-) + Diphosphate  (cytosol)
   Genes: 904320.3.101_4.peg or 904320.3.99_11.peg
   KEGG R00529; MetaNetX MNXR104240

57. Adenylyl-Sulfate Kinase (ADSK), EC 2.7.1.25
   5-adenylyl sulfate(2-) + ATP => ADP + H+ + Phosphoadenosine phosphosulfate  (cytosol)
   Genes: 904320.3.1132.peg
   Rhea 24155; KEGG R00509; MetaNetX MNXR95159

58. Thymidine Kinase (ATP:Thymidine) (TMDK1), EC 2.7.1.145, 2.7.1.21
   ATP + Thymidine => ADP + dTMP + H+  (cytosol)
   Genes: (SEVCU041_RS08680 or WP_001829979.1) or cysC [WP_002438013.1]
   KEGG R01567; MetaNetX MNXR104885

59. UMP Kinase (UMPK), EC 2.7.4.14, 2.7.4.22, 2.7.4.4
   ATP + UMP <=> ADP + UDP  (cytosol)
   Genes: (SEVCU041_RS01970 or EQW00_RS03655 [WP_001829774.1]) or (SEVCU041_RS02630 or gmk [WP_001830096.1])
   KEGG R00158; MetaNetX MNXR105118

60. ATP:Deoxyguanosine 5-Phosphotransferase (r0456), EC 2.7.1.113
   ATP + Deoxyguanosine => ADP + dGMP + H+  (cytosol)
   Genes: ((SEVCU041_RS07900 or SEVCU041_RS07895) and (SEVCU041_RS07895 or SEVCU041_RS07900 or WP_002484554.1)) or (WP_002484554.1 or SEVCU041_RS07900 or SEVCU041_RS07895)
   MetaNetX MNXR1527

61. Guanosine Aminohydrolase (r1384), EC 3.5.4.15
   Guanosine + H2O + H+ <=> Ammonium + xanthosine  (cytosol)
   Genes: SEVCU041_RS09500
   KEGG R02145; MetaNetX MNXR105466

62. Xanthosine hydrolase (XTSNH), EC 3.2.2.8
   H2O + xanthosine => D-ribose + Xanthine  (cytosol)
   Genes: SEVCU041_RS09025
   MetaNetX MNXR70077

63. Adenylosuccinate Synthase (ADSS), EC 6.3.4.4
   L-aspartate + GTP + IMP => N6-(1,2-Dicarboxyethyl)-AMP + GDP + 2 H+ + phosphate  (cytosol)
   Genes: 904320.3.1052.peg
   Rhea 15756; KEGG R01135; MetaNetX MNXR95495

64. ITPcytidine 5-phosphotransferase (CYTDK3), EC 2.7.4.14
   Cytidine + ITP(3-) => CMP + H+ + IDP(3-)  (cytosol)
   Genes: SEVCU041_RS01230 or cmk [WP_001830943.1]
   MetaNetX MNXR73711

65. Nucleoside-Diphosphate Kinase (ATP:IDP) (NDPK9), EC 2.7.4.6
   ATP + IDP(3-) <=> ADP + ITP(3-)  (cytosol)
   Genes: SEVCU041_RS01270 or ndk [WP_001831235.1]
   Rhea 30350; KEGG R00722; MetaNetX MNXR101941

66. Guanylate Kinase (GMP:ATP) (GK1), EC 2.7.4.8
   ATP + GMP <=> ADP + GDP  (cytosol)
   Genes: (SEVCU041_RS02630 or gmk [WP_001830096.1]) or (SEVCU041_RS02630 or gmk [WP_001830096.1])
   Rhea 20783; KEGG R00332; MetaNetX MNXR100144

67. GMP Reductase (GMPR), EC 1.7.1.7
   GMP + 2 H+ + NADPH => IMP + NADP+ + Ammonium  (cytosol)
   Genes: 904320.3.1561.peg
   Rhea 17188; KEGG R01134; MetaNetX MNXR100382

68. IMP Dehydrogenase (IMPD), EC 1.1.1.205
   H2O + IMP + NAD+ => H+ + NADH + Xanthosine 5-phosphate  (cytosol)
   Genes: 904320.3.1705_19.peg
   Rhea 11711; KEGG R01130; MetaNetX MNXR100830

69. GMP Synthase (GMPS2), EC 6.3.5.2
   ATP + L-glutamine + H2O + Xanthosine 5-phosphate => AMP + L-glutamate + GMP + 2 H+ + Diphosphate  (cytosol)
   Genes: 904320.3.1704_17.peg
   Rhea 11683; KEGG R01231; MetaNetX MNXR100384

Genes: SEVCU041_RS09545, SEVCU041_RS04735, 904320.3.2080_17.peg, SEVCU041_RS01970, EQW00_RS03655, EQW00_RS09200, SEVCU041_RS04615, WP_001830774.1, SEVCU041_RS10595, SEVCU041_RS01150, EQW00_RS06765, 904320.3.1132.peg, 904320.3.1052.peg, SEVCU041_RS08645, SEVCU041_RS08265, EQW00_RS09350, SEVCU041_RS10925, udk, SEVCU041_RS01230, cmk, SEVCU041_RS07900, WP_002484554.1, SEVCU041_RS07895, gmk, SEVCU041_RS02630, tmk, SEVCU041_RS09920, SEVCU041_RS08680, WP_001829979.1, cysC, SEVCU041_RS08585, WP_002440546.1, SEVCU041_RS08595, WP_002440540.1, 904320.3.1561.peg, 904320.3.1704_17.peg, SEVCU041_RS09025, 904320.3.1705_19.peg, mutM, SEVCU041_RS01270, ndk, 904320.3.2217_16.peg, SEVCU041_RS06935, SEVCU041_RS06930, SEVCU041_RS06925, SEVCU041_RS06445, 904320.3.101_4.peg, 904320.3.99_11.peg, 904320.3.944_20.peg, SEVCU041_RS09500